One subsystem of Path2Models BMID000000142703, a genome-scale metabolic model of Psychroflexus torquis (strain ATCC 700755 / ACAM 623): 29 reactions and 21 genes.
The model assigns no subsystems; reactions are grouped by the KEGG pathway of their KEGG reaction, so a group may be only a fragment of its pathway. Arrows are two-way because the pipeline did not curate directions.

1. L-serine hydro-lyase [adding 1-C-(indol-3-yl)glycerol 3-phosphate; L-tryptophan and glyceraldehyde-3-phosphate-forming], EC 4.2.1.20
   H2O + D-glyceraldehyde 3-phosphate + L-tryptophan zwitterion ⇌ L-serine + (1S,2R)-1-C-(indol-3-yl)glycerol 3-phosphate(2-)  (intracellular)
   Genes: P700755_002554 or P700755_002555
   KEGG R02722

2. (1S,2R)-1-C-(indol-3-yl)glycerol 3-phosphate D-glyceraldehyde-3-phosphate-lyase, EC 4.1.2.8, 4.2.1.20
   indole + D-glyceraldehyde 3-phosphate ⇌ (1S,2R)-1-C-(indol-3-yl)glycerol 3-phosphate(2-)  (intracellular)
   Genes: P700755_002555
   KEGG R02340

3. 1-(2-Carboxyphenylamino)-1-deoxy-D-ribulose-5-phosphate carboxy-lyase(cyclizing), EC 4.1.1.48
   H(+) + 1-(2-carboxylatophenylamino)-1-deoxy-D-ribulose 5-phosphate(3-) ⇌ CO(2) + H2O + (1S,2R)-1-C-(indol-3-yl)glycerol 3-phosphate(2-)  (intracellular)
   Genes: P700755_002552
   KEGG R03508

4. prephenate hydro-lyase (decarboxylating; phenylpyruvate-forming), EC 1.3.1.12, 4.2.1.51, 4.2.1.91
   H(+) + prephenate ⇌ CO(2) + H2O + keto-phenylpyruvate  (intracellular)
   Genes: P700755_001673
   KEGG R01373

5. L-arogenate hydro-lyase (decarboxylating; L-phenylalanine-forming), EC 4.2.1.51, 4.2.1.91
   H(+) + L-arogenate(1-) ⇌ CO(2) + H2O + L-phenylalanine  (intracellular)
   Genes: P700755_001673
   KEGG R00691

6. Prephenate:NAD+ oxidoreductase(decarboxylating), EC 1.3.1.12, 1.3.1.43, 1.3.1.52
   prephenate + NAD(+) ⇌ NADH(2-) + CO(2) + 3-(4-hydroxyphenyl)pyruvate  (intracellular)
   Genes: P700755_001671
   KEGG R01728

7. L-tyrosine:2-oxoglutarate aminotransferase, EC 2.6.1.1, 2.6.1.5, 2.6.1.57, 2.6.1.9
   2-oxoglutarate + L-tyrosine zwitterion ⇌ 3-(4-hydroxyphenyl)pyruvate + L-glutamate  (intracellular)
   Genes: P700755_000395 or P700755_002698 or P700755_003864
   KEGG R00734

8. Prephenate:NADP+ oxidoreductase(decarboxylating), EC 1.3.1.13, 1.3.1.43
   CO(2) + 3-(4-hydroxyphenyl)pyruvate + NADPH ⇌ NADP(+) + prephenate  (intracellular)
   Genes: P700755_001671
   KEGG R01730

9. Shikimate:NADP+ 3-oxidoreductase, EC 1.1.1.25, 1.1.1.282
   H(+) + NADPH + 3-Dehydroshikimate ⇌ NADP(+) + shikimate  (intracellular)
   Genes: P700755_000435
   KEGG R02413

10. ATP:shikimate 3-phosphotransferase, EC 2.7.1.71
   H(+) + 3-phosphoshikimate + ADP ⇌ ATP + shikimate  (intracellular)
   Genes: P700755_003183
   KEGG R02412

11. Shikimate:pyrroloquinoline-quinone 3-oxidoreductase, EC 1.1.5.8, 1.1.99.25
   3-Dehydroshikimate + pyrroloquinoline quinol(3-) ⇌ pyrroloquinoline quinone + shikimate  (intracellular)
   Genes: P700755_000435
   KEGG R02415

12. shikimate:NAD+ 3-oxidoreductase, EC 1.1.1.-, 1.1.1.25, 1.1.1.282
   H(+) + NADH(2-) + 3-Dehydroshikimate ⇌ shikimate + NAD(+)  (intracellular)
   Genes: P700755_000435
   KEGG R06847

13. L-phenylalanine:NAD+ oxidoreductase (deaminating), EC 1.4.1.20, 1.4.1.9
   H2O + NAD(+) + L-phenylalanine ⇌ H(+) + NADH(2-) + NH4(+) + keto-phenylpyruvate  (intracellular)
   Genes: P700755_000395 or P700755_002698 or P700755_003864
   KEGG R00688

14. chorismate pyruvate-lyase (amino-accepting; anthranilate-forming), EC 4.1.3.27
   H(+) + anthranilate + H2O + pyruvate ⇌ NH4(+) + chorismate(2-)  (intracellular)
   Genes: P700755_002549 or P700755_002550
   KEGG R00985

15. 5-O-(1-Carboxyvinyl)-3-phosphoshikimate phosphate-lyase (chorismate-forming), EC 4.2.3.5
   chorismate(2-) + phosphate ⇌ 5-O-(1-carboxylatovinyl)-3-phosphonatoshikimate  (intracellular)
   Genes: P700755_003659
   KEGG R01714

16. Phosphoenolpyruvate:3-phosphoshikimate 5-O-(1-carboxyvinyl)-transferase, EC 2.5.1.19
   3-phosphoshikimate + phosphoenolpyruvate ⇌ 5-O-(1-carboxylatovinyl)-3-phosphonatoshikimate + phosphate  (intracellular)
   Genes: P700755_000423
   KEGG R03460

17. Chorismate pyruvate-lyase (amino-accepting), EC 4.1.3.27
   H(+) + anthranilate + pyruvate + L-glutamate ⇌ chorismate(2-) + L-glutamine zwitterion  (intracellular)
   Genes: P700755_002549 or P700755_002550
   KEGG R00986

18. Chorismate pyruvatemutase, EC 5.4.99.5
   chorismate(2-) ⇌ prephenate  (intracellular)
   Genes: P700755_000431 or P700755_001670
   KEGG R01715

19. L-Phenylalanine:oxygen oxidoreductase (deaminating), EC 1.4.3.2
   H2O + dioxygen + L-phenylalanine ⇌ NH4(+) + keto-phenylpyruvate + hydrogen peroxide  (intracellular)
   Genes: P700755_000395 or P700755_002698 or P700755_003864
   KEGG R00689

20. L-Tyrosine:oxygen oxidoreductase (deaminating), EC 1.4.3.2
   H(+) + H2O + dioxygen + L-tyrosine zwitterion ⇌ H(+) + NH4(+) + 3-(4-hydroxyphenyl)pyruvate + hydrogen peroxide  (intracellular)
   Genes: P700755_000395 or P700755_002698 or P700755_003864
   KEGG R00729

21. L-tyrosine:pyruvate aminotransferase, EC 2.6.1.58
   pyruvate + L-tyrosine zwitterion ⇌ 3-(4-hydroxyphenyl)pyruvate + L-alanine zwitterion  (intracellular)
   Genes: P700755_000395 or P700755_002698 or P700755_003864
   KEGG R09254

22. L-phenylalanine:pyruvate aminotransferase, EC 2.6.1.58
   pyruvate + L-phenylalanine ⇌ keto-phenylpyruvate + L-alanine zwitterion  (intracellular)
   Genes: P700755_000395 or P700755_002698 or P700755_003864
   KEGG R00692

23. L-Phenylalanine:2-oxoglutarate aminotransferase, EC 2.6.1.1, 2.6.1.24, 2.6.1.42, 2.6.1.5, 2.6.1.57, 2.6.1.58, 2.6.1.60, 2.6.1.7, 2.6.1.9
   2-oxoglutarate + L-phenylalanine ⇌ keto-phenylpyruvate + L-glutamate  (intracellular)
   Genes: P700755_003864 or P700755_000395 or P700755_002698
   KEGG R00694

24. L-Phenylalanine,tetrahydrobiopterin:oxygen oxidoreductase (4-hydroxylating), EC 1.14.16.1
   5,6,7,8-tetrahydrobiopterin + dioxygen + L-phenylalanine ⇌ H2O + D-erythro-7,8-dihydrobiopterin + L-tyrosine zwitterion  (intracellular)
   Genes: P700755_001078
   KEGG R01795

25. L-serine hydro-lyase (adding indole; L-tryptophan-forming), EC 4.2.1.122, 4.2.1.20
   H2O + L-tryptophan zwitterion ⇌ indole + L-serine  (intracellular)
   Genes: P700755_002554 or P700755_002555
   KEGG R00674

26. N-(5-Phospho-D-ribosyl)anthranilate:pyrophosphate phosphoribosyl-transferase, EC 2.4.2.18
   anthranilate + 5-phosphoribosyl diphosphate ⇌ diphosphate(3-) + N-(5-phosphonato-beta-D-ribosyl)anthranilate  (intracellular)
   Genes: P700755_002551
   KEGG R01073

27. N-(5-Phospho-beta-D-ribosyl)anthranilate ketol-isomerase, EC 5.3.1.24
   N-(5-phosphonato-beta-D-ribosyl)anthranilate ⇌ 1-(2-carboxylatophenylamino)-1-deoxy-D-ribulose 5-phosphate(3-)  (intracellular)
   Genes: P700755_002553
   KEGG R03509

28. 3-Dehydroquinate hydro-lyase, EC 4.2.1.10
   H2O + 3-Dehydroshikimate ⇌ (-)-3-dehydroquinate  (intracellular)
   Genes: P700755_003592
   KEGG R03084

29. 2-Dehydro-3-deoxy-D-arabino-heptonate 7-phosphate phosphate-lyase (cyclyzing), EC 4.2.3.4, 4.6.1.3
   (-)-3-dehydroquinate + phosphate ⇌ 7-phospho-2-dehydro-3-deoxy-D-arabino-heptonate  (intracellular)
   Genes: P700755_000453
   KEGG R03083

Genes: P700755_002554, P700755_002555, P700755_000395, P700755_002698, P700755_003864, P700755_001078, P700755_003659, P700755_002552, P700755_002553, P700755_002551, P700755_002549, P700755_002550, P700755_000431, P700755_001670, P700755_001673, P700755_001671, P700755_000423, P700755_003183, P700755_000435, P700755_003592, P700755_000453

Subsystem: Phenylalanine, tyrosine and tryptophan biosynthesis